Path2Models BMID000000141888: Lipopolysaccharide biosynthesis
Organism: Acidimicrobium ferrooxidans (strain DSM 10331 / JCM 15462 / NBRC 103882 / ICP)
1 reaction and 1 gene.
The model assigns no subsystems; reactions are grouped by the KEGG pathway of their KEGG reaction, so a group may be only a fragment of its pathway. Arrows are two-way because the pipeline did not curate directions.

reaction | equation | compartment | EC | gene rule | PMID
MNXR37169_i: R05146 | (KDO)2-(lauroyl)-lipid IVA + holo-[acyl-carrier protein] <=> a dodecanoyl-[acp] + (KDO)2-lipid IVA | intracellular | 2.3.1.- | Afer_1224 | -